One subsystem of KBase model GCF_000018405.1, a genome-scale metabolic model of Desulfosudis oleivorans Hxd3: 13 reactions and 21 genes.
The model file names no subsystems; reactions are grouped by the subsystem or pathway that their identifiers have in BiGG, VMH, KEGG or MetaCyc, so a group may be only a fragment of its pathway.

1. L-Aspartic acid:oxygen oxidoreductase (deaminating), EC 1.4.3.16, 1.4.3.2
   H2O + O2 + L-Aspartate => NH3 + H2O2 + Oxaloacetate  (cytosol)
   Genes: DOLE_RS07665

2. L-Aspartate:2-oxoglutarate aminotransferase, EC 2.6.1.1
   2-Oxoglutarate + L-Aspartate <=> L-Glutamate + Oxaloacetate  (cytosol)
   Genes: DOLE_RS03000 and DOLE_RS00405 and DOLE_RS08145

3. L-glutamine:D-fructose-6-phosphate isomerase (deaminating), EC 2.6.1.16
   L-Glutamine + D-fructose-6-phosphate <=> L-Glutamate + D-Glucosamine phosphate  (cytosol)
   Genes: DOLE_RS16465

4. L-Glutamate:ammonia ligase (ADP-forming), EC 6.3.1.2
   ATP + NH3 + L-Glutamate => ADP + Phosphate + L-Glutamine + H+  (cytosol)
   Genes: DOLE_RS11680 or DOLE_RS11685

5. L-aspartate:L-glutamine amido-ligase (AMP-forming), EC 6.3.5.4
   H2O + ATP + L-Aspartate + L-Glutamine => PPi + AMP + L-Glutamate + 2 H+ + L-Asparagine  (cytosol)
   Genes: DOLE_RS05675 and DOLE_RS07525

6. L-Glutamate:NADP+ oxidoreductase (deaminating), EC 1.4.1.3, 1.4.1.4
   H2O + NADP + L-Glutamate <=> NADPH + NH3 + 2-Oxoglutarate + H+  (cytosol)
   Genes: DOLE_RS08460

7. L-Glutamate:NADP+ oxidoreductase (transaminating), EC 1.4.1.13
   NADP + 2 L-Glutamate <=> NADPH + 2-Oxoglutarate + L-Glutamine + H+  (cytosol)
   Genes: DOLE_RS11690 and DOLE_RS01595 and DOLE_RS11695 and DOLE_RS11700

8. L-Glutamine amidohydrolase, EC 3.5.1.2, 3.5.1.38, 6.3.5.4
   H2O + L-Glutamine => NH3 + L-Glutamate  (cytosol)
   Genes: DOLE_RS05700

9. L-glutamate 1-carboxy-lyase (4-aminobutanoate-forming), EC 4.1.1.15
   L-Glutamate + H+ => CO2 + GABA  (cytosol)
   Genes: DOLE_RS04280

10. L-Alanine:NAD+ oxidoreductase (deaminating), EC 1.4.1.1
   H2O + NAD + L-Alanine <=> NADH + NH3 + Pyruvate + H+  (cytosol)
   Genes: DOLE_RS05480 and DOLE_RS05810

11. L-Citrulline:L-aspartate ligase (AMP-forming), EC 6.3.4.5
   ATP + L-Aspartate + Citrulline <=> PPi + AMP + 2 H+ + L-Argininosuccinate  (cytosol)
   Genes: DOLE_RS12785

12. 2-(Nomega-L-arginino)succinate arginine-lyase (fumarate-forming), EC 4.3.2.1
   L-Argininosuccinate <=> L-Arginine + Fumarate  (cytosol)
   Genes: DOLE_RS12780

13. L-Aspartate ammonia-lyase, EC 3.5.1.38, 4.3.1.1
   L-Aspartate <=> NH3 + Fumarate  (cytosol)
   Genes: DOLE_RS05270

Subsystem: Alanine, aspartate and glutamate metabolism